Phospholipid Biosynthesis CL(14:1(9Z)/15:0/15:1(11Z)/26:1(11Z)) (PW760007)

Organism: Escherichia coli
Category: Metabolic

Description
Phospholipids are membrane components in E. coli. The major phospholipids of E. coli are phosphatidylethanolamine, phosphatidylglycerol and cardiolipin. All phospholipids contain sn-glycerol-3-phosphate esterified with fatty acids at the sn-1 and sn-2 positions. The reaction starts from a glycerone phosphate (dihydroxyacetone phosphate) produced in glycolysis. The glycerone phosphate is transformed to a sn-glycerol 3-phosphate (glycerol 3 phosphate) by NADPH driven glycerol-3-phosphate dehydrogenase. Sn-glycerol 3-phosphate is transformed to a 1-acyl-sn-glycerol 3-phosphate(1-oleyl-2-lyso-phosphatidate , 1-palmitoylglycerol 3-phosphate , 1-stearoyl-sn-glycerol 3-phosphate). This can be achieve by a sn-glycerol-3-phosphate 1-0-acyltransferase that interacts either with a long-chain acyl-CoA or with an acyl-[acp]. The 1-acyl-sn-glycerol 3-phosphate is transformed into a 1,2-diacyl-sn-glycerol 3-phosphate through a 1-acylglycerol-3-phosphate O-acyltransferase. This compound is then converted into a CPD-diacylglycerol through a CTP (phosphatidate cytididyltransferase. CPD-diacylglycerol can be transformed either to a L-1-phosphatidylserine or a L-1-phosphatidylglycerol-phosphate through a phosphatidylserine synthase or a phosphatidylglycerophosphate synthase respectively. The L-1-phosphatidylserine transforms into L-1-phosphatidylethanolamine through a phosphatidylserine decarboxylase, o the other hand L-1-phosphatidylglycerol-phosphate gets transformed into a L-1-phosphatidyl-glycerol through a phosphatidylglycerophosphatase. These 2 products combines produce a cardiolipin and a ethanolamine. The L-1 phosphatidyl-glycerol can also interact with cardiolipin synthase resulting in a glycerol and a cardiolipin.

References
PMID 26443744